# Cardiolipin Biosynthesis CL(a-13:0/a-15:0/a-17:0/i-15:0) (SMP0044030, PW044934)

Organism: Homo sapiens
Category: Disease

## Steps
1. NADH + Dihydroxyacetone phosphate + Hydrogen Ion => NAD + Glycerol 3-phosphate; enzyme: Glycerol-3-phosphate dehydrogenase [NAD(+)], cytoplasmic (GPD1)
2. Anteisotridecanoyl-CoA + Glycerol 3-phosphate => Coenzyme A + LPA(a-13:0/0:0); enzyme: Glycerol-3-phosphate acyltransferase 1, mitochondrial (GPAM)
3. Anteisopentadecanoyl-CoA + LPA(a-13:0/0:0) => Coenzyme A + PA(a-13:0/a-15:0); enzyme: 1-acyl-sn-glycerol-3-phosphate acyltransferase epsilon (AGPAT5)
4. Cytidine triphosphate + PA(a-13:0/a-15:0) => CDP-DG(a-13:0/a-15:0) + Pyrophosphate; enzyme: Phosphatidate cytidylyltransferase 2 (CDS2); EC 2.7.7.41
5. CDP-DG(a-13:0/a-15:0) + Glycerol 3-phosphate => Cytidine monophosphate + PGP(a-13:0/a-15:0); enzyme: CDP-diacylglycerol--glycerol-3-phosphate 3-phosphatidyltransferase, mitochondrial (PGS1); EC 2.7.8.5
6. Water + PGP(a-13:0/a-15:0) => PG(a-13:0/a-15:0) + Phosphate; enzyme: Phosphatidylglycerophosphatase and protein-tyrosine phosphatase 1 (PTPMT1)
7. PG(a-13:0/a-15:0) + CDP-DG(a-17:0/i-15:0) => Cytidine monophosphate + CL(a-13:0/a-15:0/a-17:0/i-15:0); enzyme: Cardiolipin synthase (CRLS1)

## Linked pathways
Glycolysis via Dihydroxyacetone phosphate

## Proteins
Phosphatidate cytidylyltransferase 2 (CDS2, O95674); Cardiolipin synthase (CRLS1, Q9UJA2); CDP-diacylglycerol--glycerol-3-phosphate 3-phosphatidyltransferase, mitochondrial (PGS1, Q32NB8); Glycerol-3-phosphate acyltransferase 1, mitochondrial (GPAM, Q9HCL2); Glycerol-3-phosphate dehydrogenase [NAD(+)], cytoplasmic (GPD1, P21695); Phosphatidylglycerophosphatase and protein-tyrosine phosphatase 1 (PTPMT1, Q8WUK0); 1-acyl-sn-glycerol-3-phosphate acyltransferase epsilon (AGPAT5, Q9NUQ2)

## Metabolites
Anteisopentadecanoyl-CoA; Anteisotridecanoyl-CoA; CDP-DG(a-13:0/a-15:0); CDP-DG(a-17:0/i-15:0); CL(a-13:0/a-15:0/a-17:0/i-15:0); Coenzyme A; Cytidine monophosphate; Cytidine triphosphate; Dihydroxyacetone phosphate; Glycerol 3-phosphate; Hydrogen Ion; LPA(a-13:0/0:0); NAD; NADH; PA(a-13:0/a-15:0); PG(a-13:0/a-15:0); PGP(a-13:0/a-15:0); Phosphate; Pyrophosphate; Water

## Description
Cardiolipin (CL) is an important component of the inner mitochondrial membrane where it constitutes about 20% of the total lipid composition. It is essential for the optimal function of numerous enzymes that are involved in mitochondrial energy metabolism. (Wikipedia) Cardiolipin biosynthesis occurs mainly in the mitochondria, but there also exists an alternative synthesis route for CDP-diacylglycerol that takes place in the endoplasmic reticulum. This second route may supplement this pathway. All membrane-localized enzymes are coloured dark green in the image. First, dihydroxyacetone phosphate (or glycerone phosphate) from glycolysis is used by the cytosolic enzyme glycerol-3-phosphate dehydrogenase [NAD(+)] to synthesize sn-glycerol 3-phosphate. Second, the mitochondrial outer membrane enzyme glycerol-3-phosphate acyltransferase esterifies an acyl-group to the sn-1 position of sn-glycerol 3-phosphate to form 1-acyl-sn-glycerol 3-phosphate (lysophosphatidic acid or LPA). Third, the enzyme 1-acyl-sn-glycerol-3-phosphate acyltransferase converts LPA into phosphatidic acid (PA or 1,2-diacyl-sn-glycerol 3-phosphate) by esterifying an acyl-group to the sn-2 position of the glycerol backbone. PA is then transferred to the inner mitochondrial membrane to continue cardiolipin synthesis. Fourth, magnesium-dependent phosphatidate cytidylyltransferase catalyzes the conversion of PA into CDP-diacylglycerol. Fifth, CDP-diacylglycerol--glycerol-3-phosphate 3-phosphatidyltransferase synthesizes phosphatidylglycerophosphate (PGP). Sixth, phosphatidylglycerophosphatase and protein-tyrosine phosphatase dephosphorylates PGP to form phosphatidylglycerol (PG). Last, cardiolipin synthase catalyzes the synthesis of cardiolipin by transferring a phosphatidyl group from a second CDP-diacylglycerol to PG. It requires a divalent metal cation cofactor. Newly synthesized cardiolipins undergo remodeling, a process carried out by the enzyme tafazzin. A mutated tafazzin gene disrupts this post-synthetic remodeling and causes Barth syndrome (BTHS), an X-linked human disease (PMID: 16973164). BTHS patients seem to lack acyl specificity and consequently, many potential cardiolipin species can exist (PMID: 16226238).

## References
PMID 16678169, PMID 21173190, PMID 22409430, PMID 18238778, PMID 16460752, PMID 24549054, PMID 7772607, PMID 14702039, PMID 17974005